A KEGG organism pathway
Organism: Carassius gibelio (silver crucian carp) (Eukaryotes > Animals > Fishes > Cypriniformes) (part 3 of 15)
Derived from the reference map by orthology, which does not show that the pathway is active here.

[Reaction sequence 13]
Step 3: [Dihydrolipoyllysine-residue (2-methylpropanoyl)transferase] S-(3-methylbutanoyl)dihydrolipoyllysine <=> 3-Methylbutanoyl-CoA + Enzyme N6-(dihydrolipoyl)lysine. 3-Methylbutanoyl-CoA + Enzyme N6-(dihydrolipoyl)lysine <=> CoA + [Dihydrolipoyllysine-residue (2-methylpropanoyl)transferase] S-(3-methylbutanoyl)dihydrolipoyllysine (R04097, EC 2.3.1.168). Catalysed by 2-oxoisovalerate dehydrogenase E2 component (dihydrolipoyl transacylase): 127943418, 127950921, 127988432.
Step 4: Enzyme N6-(dihydrolipoyl)lysine <=> Enzyme N6-(lipoyl)lysine. Reaction R07618 (127947448, dldh), as in step 6 of reaction sequence 6.
Step 5: From the product of step 3: 3-Methylbutanoyl-CoA <=> 3-Methylcrotonyl-CoA. 3-Methylbutanoyl-CoA + FAD <=> 3-Methylcrotonyl-CoA + FADH2 (R04095, EC 1.3.8.4, 1.3.8.7). Catalysed by acyl-CoA dehydrogenase: acadm, 128029104; isovaleryl-CoA dehydrogenase: ivd (127933541), 127975908.
Step 6: 3-Methylcrotonyl-CoA <=> 3-Methylglutaconyl-CoA. ATP + 3-Methylcrotonyl-CoA + HCO3- <=> ADP + Orthophosphate + 3-Methylglutaconyl-CoA (R04138, EC 6.4.1.4). Catalysed by 3-methylcrotonyl-CoA carboxylase alpha subunit: mccc1 (127987433); 3-methylcrotonyl-CoA carboxylase beta subunit: 127958454, si:ch211-198n5.11 (127964248), mccc2 (128000189).
Step 7: 3-Methylglutaconyl-CoA <=> (S)-3-Hydroxy-3-methylglutaryl-CoA. (S)-3-Hydroxy-3-methylglutaryl-CoA <=> 3-Methylglutaconyl-CoA + H2O (R02085, EC 4.2.1.18). Catalysed by methylglutaconyl-CoA hydratase: auh (127965849).
Step 8: (S)-3-Hydroxy-3-methylglutaryl-CoA <=> Acetoacetate. (S)-3-Hydroxy-3-methylglutaryl-CoA <=> Acetyl-CoA + Acetoacetate (R01360, EC 4.1.3.4). Catalysed by hydroxymethylglutaryl-CoA lyase: 127933552, hmgcll1 (127969653), 127976406.

[Reaction sequence 14]
Step 1: 1-Phosphatidyl-D-myo-inositol <=> (GlcNAc)1 (Ino-P)1. UDP-N-acetyl-D-glucosamine + 1-Phosphatidyl-D-myo-inositol <=> UDP + G00143 (R05916, EC 2.4.1.198). Catalysed by phosphatidylinositol N-acetylglucosaminyltransferase subunit A: piga (127965548), 128019891; phosphatidylinositol N-acetylglucosaminyltransferase subunit H: 127938593, 127938771, 127972614, 127984591; phosphatidylinositol N-acetylglucosaminyltransferase subunit C: pigc (127938863), 127983927; phosphatidylinositol N-acetylglucosaminyltransferase subunit Q: pigq (127948578), 127953746; phosphatidylinositol N-acetylglucosaminyltransferase subunit P: pigp (127966619); dolichol phosphate-mannose biosynthesis regulatory protein: 127957398, 128007736; phosphatidylinositol N-acetylglucosaminyltransferase subunit Y: 127946948, pyurf (128013817).
Step 2: (GlcNAc)1 (Ino-P)1 <=> (GlcN)1 (Ino-P)1. G00143 + H2O <=> G00144 + Acetate (R05917, EC 3.5.1.89). Catalysed by N-acetylglucosaminylphosphatidylinositol deacetylase: pigl (128001624).
Step 3: (GlcN)1 (Ino-P)1 <=> (GlcN)1 (Ino(acyl)-P)1. G00144 + Palmitoyl-CoA <=> G00145 + CoA (R05918, EC 2.3.-.-). Catalysed by glucosaminylphosphatidylinositol acyltransferase: 127958230, 128014882.
Step 4: (GlcN)1 (Ino(acyl)-P)1 <=> (GlcN)1 (Ino(acyl)-P)1 (Man)1. Dolichyl phosphate D-mannose + G00145 <=> Dolichyl phosphate + G00146 (R05919, EC 2.4.1.-). Catalysed by GPI mannosyltransferase 1 subunit M: pigm (127946311), 127970288; GPI mannosyltransferase 1 subunit X: pigx (127987876).
Step 5: (GlcN)1 (Ino(acyl)-P)1 (Man)1 <=> (GlcN)1 (Ino(acyl)-P)1 (Man)2. G00146 + Dolichyl phosphate D-mannose <=> G13128 + Dolichyl phosphate (R12350, EC 2.4.1.-). Catalysed by GPI mannosyltransferase 2: 127975352, 128030524.
Step 6: (GlcN)1 (Ino(acyl)-P)1 (Man)2 <=> (GlcN)1 (Ino(acyl)-P)1 (Man)2 (EtN)1 (P)1. G13128 + Phosphatidylethanolamine <=> G00148 + 1,2-Diacyl-sn-glycerol (R12351, EC 2.7.-.-). Catalysed by GPI ethanolamine phosphate transferase 1: pign (127946261).
Step 7: (GlcN)1 (Ino(acyl)-P)1 (Man)2 (EtN)1 (P)1 <=> (GlcN)1 (Ino(acyl)-P)1 (Man)3 (EtN)1 (P)1. Dolichyl phosphate D-mannose + G00148 <=> Dolichyl phosphate + G00149 (R05922, EC 2.4.1.-). Catalysed by GPI mannosyltransferase 3: pigb (127977480).
Step 8: (GlcN)1 (Ino(acyl)-P)1 (Man)3 (EtN)1 (P)1 <=> (GlcN)1 (Ino(acyl)-P)1 (Man)3 (EtN)2 (P)2. Phosphatidylethanolamine + G00149 <=> 1,2-Diacyl-sn-glycerol + G13044 (R08107, EC 2.7.-.-). Catalysed by GPI ethanolamine phosphate transferase 2/3 subunit F: 127969052, pigf (128025268); GPI ethanolamine phosphate transferase 3 subunit O: 127966612, pigo (128021329).
Step 9: (GlcN)1 (Ino(acyl)-P)1 (Man)3 (EtN)2 (P)2 <=> (GlcN)1 (Ino(acyl)-P)1 (Man)3 (EtN)3 (P)3. Phosphatidylethanolamine + G13044 <=> 1,2-Diacyl-sn-glycerol + G13152 (R12702, EC 2.7.-.-). Catalysed by GPI ethanolamine phosphate transferase 2/3 subunit F: 127969052, pigf; ethanolamine phosphate transferase 2 subunit G: 127971645, pigg (128027699).

[Reaction sequence 15]
Step 1: Oxaloacetate <=> Phosphoenolpyruvate. GTP + Oxaloacetate <=> GDP + Phosphoenolpyruvate + CO2 (R00431, EC 4.1.1.32). Catalysed by phosphoenolpyruvate carboxykinase (GTP): 127946541, 128013009, pck1 (128016087). Alternatively: ITP + Oxaloacetate <=> IDP + Phosphoenolpyruvate + CO2 (R00726, EC 4.1.1.32). Catalysed by phosphoenolpyruvate carboxykinase (GTP): 127946541, 128013009, pck1.
Step 2: Phosphoenolpyruvate <=> 2-Phospho-D-glycerate. Reaction R00658 (127935471, eno3, 127944855, eno1b, 127970586, 127979171, 128011046, 128011559, 128015775, eno4), as in step 9 of reaction sequence 8.
Step 3: 2-Phospho-D-glycerate <=> 3-Phospho-D-glycerate. Reaction R01518 (127942069, 127948608, pgam1a, 127986178, 128019824, 128026116, 127946682, bpgm), as in step 8 of reaction sequence 8.
Step 4: 3-Phospho-D-glycerate <=> 3-Phospho-D-glyceroyl phosphate. Reaction R01512 (127941967, 127986115), as in step 7 of reaction sequence 8.
Step 5: 3-Phospho-D-glyceroyl phosphate <=> D-Glyceraldehyde 3-phosphate. Reaction R01061 (gapdh, 128030833, 127974650, 128030912), as in step 6 of reaction sequence 8.
Step 6: D-Glyceraldehyde 3-phosphate <=> Glycerone phosphate. Reaction R01015 (127935482, tpi1b, 127979174, 128030767), as in step 5 of reaction sequence 8.
Step 7: Glycerone phosphate + D-Glyceraldehyde 3-phosphate <=> D-Fructose 1,6-bisphosphate. Reaction R01068 (127942001, 127951778, 127953560, aldob, aldoca, 127986070, aldoab, 128027804, 128029345), as in step 4 of reaction sequence 8.
Step 8: D-Fructose 1,6-bisphosphate <=> D-Fructose 6-phosphate. D-Fructose 1,6-bisphosphate + H2O <=> D-Fructose 6-phosphate + Orthophosphate (R00762, EC 3.1.3.11). Catalysed by fructose-1,6-bisphosphatase I: 127957220, fbp2 (127957689), 127957690, 127999972, 128000004, 128005527.

[Reaction sequence 16]
Step 1: (GlcNAc)3 (Man)5 (Asn)1 <=> (GlcNAc)3 (Man)3 (Asn)1. G00013 + 2 H2O <=> G00014 + 2 alpha-D-Mannose (R05984, EC 3.2.1.114). Catalysed by alpha-mannosidase II: 127946829, 127958588, 127994174, man2a2 (128014540).
Step 2: (GlcNAc)3 (Man)3 (Asn)1 <=> (GlcNAc)4 (Man)3 (Asn)1. UDP-N-acetyl-D-glucosamine + G00014 <=> UDP + G00015 (R05985, EC 2.4.1.143). Catalysed by alpha-1,6-mannosyl-glycoprotein beta-1,2-N-acetylglucosaminyltransferase: mgat2 (127938115), 127938718, 127984006, si:ch73-91k6.2 (127984062).
Step 3: (GlcNAc)4 (Man)3 (Asn)1 <=> (GlcNAc)5 (Man)3 (Asn)1. UDP-N-acetyl-D-glucosamine + G00015 <=> UDP + G00019 (R05986, EC 2.4.1.144). Catalysed by beta-1,4-mannosyl-glycoprotein beta-1,4-N-acetylglucosaminyltransferase: 127945884, mgat3a (127953014), 127959409, 128015296.
Step 4: From the product of step 2: (GlcNAc)4 (Man)3 (Asn)1 <=> (GlcNAc)5 (Man)3 (Asn)1. UDP-N-acetyl-D-glucosamine + G00015 <=> UDP + G00020 (R05987, EC 2.4.1.145). Catalysed by alpha-1,3-mannosylglycoprotein beta-1,4-N-acetylglucosaminyltransferase A/B: 127964716, 127971597, 127971665, 128019421, 128026933, 128027571.
Step 5: (GlcNAc)5 (Man)3 (Asn)1 <=> (GlcNAc)6 (Man)3 (Asn)1. UDP-N-acetyl-D-glucosamine + G00020 <=> UDP + G00021 (R05991, EC 2.4.1.155). Catalysed by alpha-1,3(6)-mannosylglycoprotein beta-1,6-N-acetyl-glucosaminyltransferase: mgat5 (127942982), 127987986; mannosyl alpha-1,6-glycoprotein beta-1,6-N-acetyl-glucosaminyltransferase, isozyme B: 127944846, 127953127.
Step 6: (GlcNAc)6 (Man)3 (Asn)1 <=> (GlcNAc)7 (Man)3 (Asn)1. UDP-N-acetyl-D-glucosamine + G00021 <=> UDP + G00022 (R05992, EC 2.4.1.201). Catalysed by alpha-1,3-mannosylglycoprotein beta-1,4-N-acetylglucosaminyltransferase C: 127934730, 127945053, 127976983, 128011538.
Step 7: From the product of step 2: (GlcNAc)4 (Man)3 (Asn)1 <=> Core fucose. GDP-L-fucose + G00015 <=> GDP + Core fucose (R05988, EC 2.4.1.68). Catalysed by glycoprotein 6-alpha-L-fucosyltransferase: 127933373, 127938087, 127976039, 127983686.
Step 8: Core fucose <=> (Gal)2 (GlcNAc)4 (LFuc)1 (Man)3 (Asn)1. 2 UDP-D-galactose + Core fucose <=> 2 UDP + G00017 (R05989, EC 2.4.1.38). Catalysed by beta-1,4-galactosyltransferase 1: 127949703, b4galt1l (127971459), 127976547, 128027614, 128027620; beta-1,4-galactosyltransferase 2: 127951700, 128030792; beta-1,4-galactosyltransferase 3: 127944238, 127975011, b4galt3 (128011322), si:dkey-199f5.8 (128030701).
Step 9: (Gal)2 (GlcNAc)4 (LFuc)1 (Man)3 (Asn)1 <=> DS 3. 2 CMP-N-acetylneuraminate + G00017 <=> 2 CMP + DS 3 (R05990, EC 2.4.3.1). Catalysed by beta-galactoside alpha-2,6-sialyltransferase (sialyltransferase 1): 127941647, 127985654.

[Reaction sequence 17]
Step 1: AMP <=> IMP. AMP + H2O <=> IMP + Ammonia (R00181, EC 3.5.4.6). Catalysed by AMP deaminase: 127934732, ampd2a (127942710), ampd2b (127962914), ampd1 (127963609), 127977273, 127987703, ampd3a (128016502), 128018640, 128018921.
Step 2: IMP <=> Inosine. IMP + H2O <=> Inosine + Orthophosphate (R01126, EC 3.1.3.5). Catalysed by 5'-nucleotidase: 127935001, 127938969, 127947279, nt5c2b (127948970), 127966730, 127969367, 127970078, nt5c1ba (127970609), 127975995, nt5c1aa (127978578), 127983727, 128015843, 128021351, nt5c2a (128026157), 128026787; 5'-nucleotidase: 127938314, 127984102.
Step 3: From the substrate of step 1: AMP <=> Adenosine. AMP + H2O <=> Adenosine + Orthophosphate (R00183, EC 3.1.3.5). Catalysed by 5'-nucleotidase: 127935001, 127938969, 127947279, nt5c2b, 127966730, 127969367, 127970078, nt5c1ba, 127975995, nt5c1aa, 127983727, 128015843, 128021351, nt5c2a, 128026787; 5'-nucleotidase: 127938314, 127984102.
Step 4: Adenosine <=> Inosine. Adenosine + H2O <=> Inosine + Ammonia (R01560, EC 3.5.4.4). Catalysed by adenosine deaminase: 127944228, ada (128012091); purine-nucleoside/S-methyl-5'-thioadenosine phosphorylase / adenosine deaminase: lacc1; adenosine deaminase CECR1: 127946647, ada2b (127956784), ada2a (128014134).
Step 5: Inosine <=> Hypoxanthine. Inosine + Orthophosphate <=> Hypoxanthine + alpha-D-Ribose 1-phosphate (R01863, EC 2.4.2.1). Catalysed by purine-nucleoside phosphorylase: 127934743, 127938409, pnp5b (127950834), 127961296, pnp4a (127968435), pnp4b (127975347), 127976995, 128017428, 128030487; purine-nucleoside/S-methyl-5'-thioadenosine phosphorylase / adenosine deaminase: lacc1.
Step 6: Hypoxanthine <=> Xanthine. Hypoxanthine + NAD+ + H2O <=> Xanthine + NADH + H+ (R01768, EC 1.17.1.4). Catalysed by xanthine dehydrogenase/oxidase: 127933610, 127976496. Alternatively: Hypoxanthine + Oxygen + H2O <=> Xanthine + Hydrogen peroxide (R01769, EC 1.17.3.2). Catalysed by xanthine dehydrogenase/oxidase: 127933610, 127976496.
Step 7: Xanthine <=> Urate. Xanthine + NAD+ + H2O <=> Urate + NADH + H+ (R02103, EC 1.17.1.4). Catalysed by xanthine dehydrogenase/oxidase: 127933610, 127976496. Alternatively: Xanthine + H2O + Oxygen <=> Urate + Hydrogen peroxide (R02107, EC 1.17.3.2). Catalysed by xanthine dehydrogenase/oxidase: 127933610, 127976496.

[Reaction sequence 18]
Step 1: ADP <=> dADP. dADP + Thioredoxin disulfide + H2O <=> Thioredoxin + ADP (R02017, EC 1.17.4.1). Catalysed by ribonucleoside-diphosphate reductase subunit M1: 127942045, 127986385; ribonucleoside-diphosphate reductase subunit M2: 127935085, 127938948, rrm2b (127978554), 127984438.
Step 2: dADP <=> dATP. ATP + dADP <=> ADP + dATP (R01137, EC 2.7.4.6). Catalysed by nucleoside-diphosphate kinase: 127934901, 127938066, 127947691, nme4 (127951800), nme3 (127953604), 127955031, 127969159, nme6 (127983364), 128015587, 128025218; adenylate/nucleoside-diphosphate kinase: ak9 (127983354).
Step 3: New starting compound: GDP <=> dGDP. dGDP + Thioredoxin disulfide + H2O <=> GDP + Thioredoxin (R02019, EC 1.17.4.1). Catalysed by ribonucleoside-diphosphate reductase subunit M1: 127942045, 127986385; ribonucleoside-diphosphate reductase subunit M2: 127935085, 127938948, rrm2b, 127984438.
Step 4: dGDP <=> dGTP. ATP + dGDP <=> ADP + dGTP (R01857, EC 2.7.4.6). Catalysed by nucleoside-diphosphate kinase: 127934901, 127938066, 127947691, nme4, nme3, 127955031, 127969159, nme6, 128015587, 128025218; adenylate/nucleoside-diphosphate kinase: ak9.
Step 5: New starting compound: CDP <=> dCDP. dCDP + Thioredoxin disulfide + H2O <=> Thioredoxin + CDP (R02024, EC 1.17.4.1). Catalysed by ribonucleoside-diphosphate reductase subunit M1: 127942045, 127986385; ribonucleoside-diphosphate reductase subunit M2: 127935085, 127938948, rrm2b, 127984438.
Step 6: dCDP <=> dCTP. ATP + dCDP <=> ADP + dCTP (R02326, EC 2.7.4.6). Catalysed by nucleoside-diphosphate kinase: 127934901, 127938066, 127947691, nme4, nme3, 127955031, 127969159, nme6, 128015587, 128025218; adenylate/nucleoside-diphosphate kinase: ak9.
Step 7: New starting compound: UDP <=> dUDP. dUDP + Thioredoxin disulfide + H2O <=> Thioredoxin + UDP (R02018, EC 1.17.4.1). Catalysed by ribonucleoside-diphosphate reductase subunit M1: 127942045, 127986385; ribonucleoside-diphosphate reductase subunit M2: 127935085, 127938948, rrm2b, 127984438.
Step 8: dUDP <=> dUTP. ATP + dUDP <=> ADP + dUTP (R02331, EC 2.7.4.6). Catalysed by nucleoside-diphosphate kinase: 127934901, 127938066, 127947691, nme4, nme3, 127955031, 127969159, nme6, 128015587, 128025218; adenylate/nucleoside-diphosphate kinase: ak9.

[Reaction sequence 19 (genes listed for only part of it)]
Step 1: UDP-glucose <=> UDP-glucuronate. UDP-glucose + H2O + 2 NAD+ <=> UDP-glucuronate + 2 NADH + 2 H+ (R00286, EC 1.1.1.22). Catalysed by UDPglucose 6-dehydrogenase: 127949619, 127956693.
Step 2: UDP-glucuronate <=> beta-D-Glucuronoside. UDP-glucuronate + ROH <=> UDP + beta-D-Glucuronoside (R01383, EC 2.4.1.17). Catalysed by glucuronosyltransferase: ugt5f1 (127934383), 127945932, 127946746, 127948591, 127948593, ugt2b6 (127957849), 127958781, 127961342, ugt5e1 (127963576), 127965067, ugt5d1 (127966413), 127968247, 127968249, 127983785, 127990013, 127990069, 127990085, 128014293, 128014294, 128014523, ugt5g1 (128017171), 128018871, 128019681, ugt5g2 (128021231), 128022217.
Step 3: beta-D-Glucuronoside <=> D-Glucuronate. H2O + beta-D-Glucuronoside <=> D-Glucuronate + Alcohol (R01478, EC 3.2.1.31). Catalysed by beta-glucuronidase: gusb (127958053), 128014904; klotho: kl (127966467).
Step 4: D-Glucuronate <=> L-Gulonate. L-Gulonate + NADP+ <=> D-Glucuronate + NADPH + H+ (R01481, EC 1.1.1.2). Catalysed by alcohol dehydrogenase (NADP+): 127959817, akr1a1a (128001867), 128015655.
Step 5: L-Gulonate <=> 3-Dehydro-L-gulonate. L-Gulonate + NAD+ <=> 3-Dehydro-L-gulonate + NADH + H+ (R02640, EC 1.1.1.45). Catalysed by L-gulonate 3-dehydrogenase: cryl1 (127965416), 128019711.
Step 6: 3-Dehydro-L-gulonate <=> L-Xylulose. Reaction R01905. No gene is listed for this step.
Step 7: L-Xylulose <=> Xylitol. Xylitol + NADP+ <=> L-Xylulose + NADPH + H+ (R01904, EC 1.1.1.10). Catalysed by L-xylulose reductase: dcxr (128025092).
Step 8: Xylitol <=> D-Xylulose. Xylitol + NAD+ <=> D-Xylulose + NADH + H+ (R01896, EC 1.1.1.14). Catalysed by L-iditol 2-dehydrogenase: sord (127962084).
Step 9: D-Xylulose <=> D-Xylulose 5-phosphate. ATP + D-Xylulose <=> ADP + D-Xylulose 5-phosphate (R01639, EC 2.7.1.17). Catalysed by xylulokinase: xylb (127946593).

[Reaction sequence 20 (genes listed for only part of it)]
Step 1: Heparan sulfate <=> (GlcA)2 (GlcN)1 (GlcNAc)1 (LIdoA)1 (S)4. Heparan sulfate + H2O <=> Heparan sulfate + G13034 (R07811, EC 3.2.1.166, 3.2.1.-). Catalysed by heparanase: 127941320, 127986662; heparanase 2: hpse2 (127969843), 128025966.
Step 2: (GlcA)2 (GlcN)1 (GlcNAc)1 (LIdoA)1 (S)4 <=> (GlcA)2 (GlcN)1 (GlcNAc)1 (LIdoA)1 (S)3. G13034 + H2O <=> G13035 + Sulfate (R07812, EC 3.1.6.13). Catalysed by iduronate 2-sulfatase: ids (127971111).
Step 3: (GlcA)2 (GlcN)1 (GlcNAc)1 (LIdoA)1 (S)3 <=> (GlcA)2 (GlcN)1 (GlcNAc)1 (S)3. G13035 + H2O <=> G13036 + L-Iduronic acid (R07813, EC 3.2.1.76). Catalysed by L-iduronidase: idua (127957892).
Step 4: (GlcA)2 (GlcN)1 (GlcNAc)1 (S)3 <=> (GlcA)2 (GlcN)1 (GlcNAc)1 (S)2. G13036 + H2O <=> G13037 + Sulfate (R07814, EC 3.10.1.1). Catalysed by N-sulfoglucosamine sulfohydrolase: sgsh (127943238).
Step 5: (GlcA)2 (GlcN)1 (GlcNAc)1 (S)2 <=> (GlcA)2 (GlcNAc)2 (S)2. Acetyl-CoA + G13037 <=> CoA + G13038 (R07815, EC 2.3.1.78). Catalysed by heparan-alpha-glucosaminide N-acetyltransferase: hgsnat (127949352), 127970045, si:dkey-192p21.6 (127970747).
Step 6: (GlcA)2 (GlcNAc)2 (S)2 <=> (GlcA)2 (GlcNAc)1 (S)2. G13038 + H2O <=> G13039 + N-Acetyl-D-glucosamine (R07816, EC 3.2.1.50). Catalysed by alpha-N-acetylglucosaminidase: naglu (128013239).
Step 7: (GlcA)2 (GlcNAc)1 (S)2 <=> (GlcA)2 (GlcNAc)1 (S)1. Reaction R07817. No gene is listed for this step.
Step 8: (GlcA)2 (GlcNAc)1 (S)1 <=> (GlcA)1 (GlcNAc)1 (S)1. G13040 + H2O <=> G09660 + D-Glucuronate (R07818, EC 3.2.1.31). Catalysed by beta-glucuronidase: gusb, 128014904.
Step 9: (GlcA)1 (GlcNAc)1 (S)1 <=> (GlcA)1 (GlcNAc)1. G09660 + H2O <=> G02632 + Sulfate (R07819, EC 3.1.6.14). Catalysed by N-acetylglucosamine-6-sulfatase: gnsa (127956407), gnsb (127966577), 127978334, 128020787.

[Reaction sequence 21]
Step 1: (6Z,9Z,12Z,15Z,18Z,21Z)-Tetracosahexaenoyl-CoA => (2E,6Z,9Z,12Z,15Z,18Z,21Z)-Tetracosaheptaenoyl-CoA. (6Z,9Z,12Z,15Z,18Z,21Z)-Tetracosahexaenoyl-CoA + Oxygen <=> (2E,6Z,9Z,12Z,15Z,18Z,21Z)-Tetracosaheptaenoyl-CoA + Hydrogen peroxide (R07934, EC 1.3.3.6). Catalysed by acyl-CoA oxidase: acox3, acox1.
Step 2: (2E,6Z,9Z,12Z,15Z,18Z,21Z)-Tetracosaheptaenoyl-CoA => (3R,6Z,9Z,12Z,15Z,18Z,21Z)-3-Hydroxytetracosahexaenoyl-CoA. (3R,6Z,9Z,12Z,15Z,18Z,21Z)-3-Hydroxytetracosahexaenoyl-CoA <=> (2E,6Z,9Z,12Z,15Z,18Z,21Z)-Tetracosaheptaenoyl-CoA + H2O (R07935, EC 4.2.1.119). Catalysed by (3R)-3-hydroxyacyl-CoA dehydrogenase / 3a,7a,12a-trihydroxy-5b-cholest-24-enoyl-CoA hydratase / enoyl-CoA hydratase 2: hsd17b4 (127963370).
Step 3: (3R,6Z,9Z,12Z,15Z,18Z,21Z)-3-Hydroxytetracosahexaenoyl-CoA => (6Z,9Z,12Z,15Z,18Z,21Z)-3-Oxotetracosahexaenoyl-CoA. (3R,6Z,9Z,12Z,15Z,18Z,21Z)-3-Hydroxytetracosahexaenoyl-CoA + NAD+ <=> (6Z,9Z,12Z,15Z,18Z,21Z)-3-Oxotetracosahexaenoyl-CoA + NADH + H+ (R07936, EC 1.1.1.-). Catalysed by (3R)-3-hydroxyacyl-CoA dehydrogenase / 3a,7a,12a-trihydroxy-5b-cholest-24-enoyl-CoA hydratase / enoyl-CoA hydratase 2: hsd17b4.
Step 4: (6Z,9Z,12Z,15Z,18Z,21Z)-3-Oxotetracosahexaenoyl-CoA => (4Z,7Z,10Z,13Z,16Z,19Z)-Docosahexaenoyl-CoA. (4Z,7Z,10Z,13Z,16Z,19Z)-Docosahexaenoyl-CoA + Acetyl-CoA <=> CoA + (6Z,9Z,12Z,15Z,18Z,21Z)-3-Oxotetracosahexaenoyl-CoA (R07937, EC 2.3.1.16, 2.3.1.176). Catalysed by acetyl-CoA acyltransferase 1: 127946603; sterol carrier protein 2: scp2a (127951060).
Step 5: New starting compound: (6Z,9Z,12Z,15Z,18Z)-Tetracosapentaenoyl-CoA => (2E,6Z,9Z,12Z,15Z,18Z)-Tetracosahexaenoyl-CoA. (6Z,9Z,12Z,15Z,18Z)-Tetracosapentaenoyl-CoA + Oxygen <=> (2E,6Z,9Z,12Z,15Z,18Z)-Tetracosahexaenoyl-CoA + Hydrogen peroxide (R07950, EC 1.3.3.6). Catalysed by acyl-CoA oxidase: acox3, acox1.
Step 6: (2E,6Z,9Z,12Z,15Z,18Z)-Tetracosahexaenoyl-CoA => (3R,6Z,9Z,12Z,15Z,18Z)-3-Hydroxytetracosapentaenoyl-CoA. (3R,6Z,9Z,12Z,15Z,18Z)-3-Hydroxytetracosapentaenoyl-CoA <=> (2E,6Z,9Z,12Z,15Z,18Z)-Tetracosahexaenoyl-CoA + H2O (R07951, EC 4.2.1.119). Catalysed by (3R)-3-hydroxyacyl-CoA dehydrogenase / 3a,7a,12a-trihydroxy-5b-cholest-24-enoyl-CoA hydratase / enoyl-CoA hydratase 2: hsd17b4.
Step 7: (3R,6Z,9Z,12Z,15Z,18Z)-3-Hydroxytetracosapentaenoyl-CoA => (6Z,9Z,12Z,15Z,18Z)-3-Oxotetracosapentaenoyl-CoA. (3R,6Z,9Z,12Z,15Z,18Z)-3-Hydroxytetracosapentaenoyl-CoA + NAD+ <=> (6Z,9Z,12Z,15Z,18Z)-3-Oxotetracosapentaenoyl-CoA + NADH + H+ (R07952, EC 1.1.1.-). Catalysed by (3R)-3-hydroxyacyl-CoA dehydrogenase / 3a,7a,12a-trihydroxy-5b-cholest-24-enoyl-CoA hydratase / enoyl-CoA hydratase 2: hsd17b4.
Step 8: (6Z,9Z,12Z,15Z,18Z)-3-Oxotetracosapentaenoyl-CoA => (4Z,7Z,10Z,13Z,16Z)-Docosapentaenoyl-CoA. (4Z,7Z,10Z,13Z,16Z)-Docosapentaenoyl-CoA + Acetyl-CoA <=> CoA + (6Z,9Z,12Z,15Z,18Z)-3-Oxotetracosapentaenoyl-CoA (R07953, EC 2.3.1.16, 2.3.1.176). Catalysed by acetyl-CoA acyltransferase 1: 127946603; sterol carrier protein 2: scp2a.

[Reaction sequence 22]
Step 1: Glycine <=> 5-Aminolevulinate. Succinyl-CoA + Glycine <=> 5-Aminolevulinate + CoA + CO2 (R00830, EC 2.3.1.37). Catalysed by 5-aminolevulinate synthase: 127963004, alas1 (127968282), 128018730, 128022695.
Step 2: 5-Aminolevulinate <=> Porphobilinogen. 2 5-Aminolevulinate <=> Porphobilinogen + 2 H2O (R00036, EC 4.2.1.24). Catalysed by porphobilinogen synthase: 127958704, 127958705, alad (127989278).
Step 3: Porphobilinogen <=> Hydroxymethylbilane. 4 Porphobilinogen + H2O <=> Hydroxymethylbilane + 4 Ammonia (R00084, EC 2.5.1.61). Catalysed by hydroxymethylbilane synthase: hmbsa (127957693), hmbsb (127972470), 128028557.
Step 4: Hydroxymethylbilane <=> Uroporphyrinogen III. Hydroxymethylbilane <=> Uroporphyrinogen III + H2O (R03165, EC 4.2.1.75). Catalysed by uroporphyrinogen-III synthase: uros (127969568).
Step 5: Uroporphyrinogen III <=> Coproporphyrinogen III. Uroporphyrinogen III <=> Coproporphyrinogen III + 4 CO2 (R03197, EC 4.1.1.37). Catalysed by uroporphyrinogen decarboxylase: 127951587, 128029307.
Step 6: Coproporphyrinogen III <=> Protoporphyrinogen IX. Coproporphyrinogen III + Oxygen <=> Protoporphyrinogen IX + 2 CO2 + 2 H2O (R03220, EC 1.3.3.3). Catalysed by coproporphyrinogen III oxidase: cpox (127963061), 128018793.
Step 7: Protoporphyrinogen IX <=> Protoporphyrin. Protoporphyrinogen IX + 3 Oxygen <=> Protoporphyrin + 3 Hydrogen peroxide (R03222, EC 1.3.3.4). Catalysed by protoporphyrinogen/coproporphyrinogen III oxidase: 128030411.
Step 8: Protoporphyrin <=> Heme. Protoporphyrin + Fe2+ <=> Heme + 2 H+ (R00310, EC 4.98.1.1). Catalysed by protoporphyrin/coproporphyrin ferrochelatase: fech (127986084).

[Reaction sequence 23]
Step 1: L-Tryptophan <=> L-Formylkynurenine. L-Tryptophan + Oxygen <=> L-Formylkynurenine (R00678, EC 1.13.11.11, 1.13.11.52). Catalysed by tryptophan 2,3-dioxygenase: 127971841, tdo2b (128022174), 128027158; indoleamine 2,3-dioxygenase: 127962849, 128018248.
Step 2: L-Formylkynurenine <=> L-Kynurenine. L-Formylkynurenine + H2O <=> Formate + L-Kynurenine (R01959, EC 3.5.1.9). Catalysed by arylformamidase: 127934346, afmid (127967715).
Step 3: L-Kynurenine <=> 3-Hydroxy-L-kynurenine. L-Kynurenine + Oxygen + NADPH + H+ <=> 3-Hydroxy-L-kynurenine + NADP+ + H2O (R01960, EC 1.14.13.9). Catalysed by kynurenine 3-monooxygenase: 127970243.
Step 4: 3-Hydroxy-L-kynurenine <=> 3-Hydroxyanthranilate. 3-Hydroxy-L-kynurenine + H2O <=> 3-Hydroxyanthranilate + L-Alanine (R02668, EC 3.7.1.3). Catalysed by kynureninase: kynu (128015282).
Step 5: 3-Hydroxyanthranilate <=> 2-Amino-3-carboxymuconate semialdehyde. 3-Hydroxyanthranilate + Oxygen <=> 2-Amino-3-carboxymuconate semialdehyde (R02665, EC 1.13.11.6). Catalysed by 3-hydroxyanthranilate 3,4-dioxygenase: 127970736, haao (128026469).
Step 6: 2-Amino-3-carboxymuconate semialdehyde <=> 2-Aminomuconate semialdehyde. 2-Amino-3-carboxymuconate semialdehyde <=> 2-Aminomuconate semialdehyde + CO2 (R04323, EC 4.1.1.45). Catalysed by aminocarboxymuconate-semialdehyde decarboxylase: acmsd (128019743).
Step 7: 2-Aminomuconate semialdehyde <=> 2-Aminomuconate. 2-Aminomuconate semialdehyde + NAD+ + H2O <=> 2-Aminomuconate + H+ + NADH (R03889, EC 1.2.1.32). Catalysed by aminomuconate-semialdehyde dehydrogenase: aldh8a1 (128011851).

[Reaction sequence 24]
Step 1: Acetyl-CoA <=> Acetoacetyl-CoA. Reaction R00238 (127938298, 127966334, acat2, 128020971, acaa2, 127938900, 127984389, 127946603), as in step 28 of reaction sequence 2.
Step 2: Acetoacetyl-CoA + Acetyl-CoA <=> (S)-3-Hydroxy-3-methylglutaryl-CoA. (S)-3-Hydroxy-3-methylglutaryl-CoA + CoA <=> Acetyl-CoA + H2O + Acetoacetyl-CoA (R01978, EC 2.3.3.10). Catalysed by hydroxymethylglutaryl-CoA synthase: hmgcs1 (127966717), 128021437.
Step 3: (S)-3-Hydroxy-3-methylglutaryl-CoA <=> (R)-Mevalonate. (R)-Mevalonate + CoA + 2 NADP+ <=> (S)-3-Hydroxy-3-methylglutaryl-CoA + 2 NADPH + 2 H+ (R02082, EC 1.1.1.34). Catalysed by hydroxymethylglutaryl-CoA reductase (NADPH): hmgcra (127958121), hmgcrb (127985512), 127998847.
Step 4: (R)-Mevalonate <=> (R)-5-Phosphomevalonate. ATP + (R)-Mevalonate <=> ADP + (R)-5-Phosphomevalonate (R02245, EC 2.7.1.36). Catalysed by mevalonate kinase: 128013219.
Step 5: (R)-5-Phosphomevalonate <=> (R)-5-Diphosphomevalonate. ATP + (R)-5-Phosphomevalonate <=> ADP + (R)-5-Diphosphomevalonate (R03245, EC 2.7.4.2). Catalysed by phosphomevalonate kinase: 127974552.
Step 6: (R)-5-Diphosphomevalonate <=> Isopentenyl diphosphate. ATP + (R)-5-Diphosphomevalonate <=> ADP + Orthophosphate + Isopentenyl diphosphate + CO2 (R01121, EC 4.1.1.33). Catalysed by diphosphomevalonate decarboxylase: mvda (128025807).
Step 7: Isopentenyl diphosphate <=> Dimethylallyl diphosphate (R01123, EC 5.3.3.2). Catalysed by isopentenyl-diphosphate Delta-isomerase: 127946600, idi1 (128013059).

[Reaction sequence 25]
Step 1: Xanthine <=> Urate. Reaction R02103 (127933610, 127976496), as in step 7 of reaction sequence 17. Alternatively: Reaction R02107 (127933610, 127976496), as in step 7 of reaction sequence 17.
Step 2: Urate <=> 5-Hydroxyisourate. Urate + Oxygen + H2O <=> 5-Hydroxyisourate + Hydrogen peroxide (R02106, EC 1.7.3.3). Catalysed by urate oxidase: uox (128022626).
Step 3: 5-Hydroxyisourate <=> 5-Hydroxy-2-oxo-4-ureido-2,5-dihydro-1H-imidazole-5-carboxylate. 5-Hydroxyisourate + H2O <=> 5-Hydroxy-2-oxo-4-ureido-2,5-dihydro-1H-imidazole-5-carboxylate (R06601, EC 3.5.2.17). Catalysed by 5-hydroxyisourate hydrolase: uraha (127934066), urahb (127947197).
Step 4: 5-Hydroxy-2-oxo-4-ureido-2,5-dihydro-1H-imidazole-5-carboxylate <=> (S)-Allantoin. 5-Hydroxy-2-oxo-4-ureido-2,5-dihydro-1H-imidazole-5-carboxylate <=> (S)-Allantoin + CO2 (R06604, EC 4.1.1.97). Catalysed by 2-oxo-4-hydroxy-4-carboxy-5-ureidoimidazoline decarboxylase: 127946393, urad (128012907).
Step 5: (S)-Allantoin <=> Allantoate. (S)-Allantoin + H2O <=> Allantoate (R02425, EC 3.5.2.5). Catalysed by allantoinase: zgc:103559 (127958979).
Step 6: Allantoate <=> Urea. Allantoate + H2O <=> (S)-Ureidoglycolate + Urea (R02422, EC 3.5.3.4). Catalysed by allantoicase: allc (127984260).

[Reaction sequence 26]
Step 1: Cholesterol <=> 20alpha-Hydroxycholesterol. Cholesterol + Oxygen + 2 H+ + 2 Reduced adrenal ferredoxin <=> 20alpha-Hydroxycholesterol + H2O + 2 Oxidized adrenal ferredoxin (R01454, EC 1.14.15.6). Catalysed by cholesterol monooxygenase (side-chain-cleaving): 127947488, 128014634.
Step 2: 20alpha-Hydroxycholesterol <=> 20alpha,22beta-Dihydroxycholesterol. 20alpha-Hydroxycholesterol + Oxygen + 2 Reduced adrenal ferredoxin + 2 H+ <=> 20alpha,22beta-Dihydroxycholesterol + H2O + 2 Oxidized adrenal ferredoxin (R04854, EC 1.14.15.6). Catalysed by cholesterol monooxygenase (side-chain-cleaving): 127947488, 128014634.
Step 3: From the substrate of step 1: Cholesterol <=> 22(R)-Hydroxycholesterol. Cholesterol + Oxygen + 2 Reduced adrenal ferredoxin + 2 H+ <=> 22(R)-Hydroxycholesterol + H2O + 2 Oxidized adrenal ferredoxin (R02723, EC 1.14.15.6). Catalysed by cholesterol monooxygenase (side-chain-cleaving): 127947488, 128014634.
Step 4: 22(R)-Hydroxycholesterol <=> 20alpha,22beta-Dihydroxycholesterol. 22(R)-Hydroxycholesterol + Oxygen + 2 Reduced adrenal ferredoxin + 2 H+ <=> 20alpha,22beta-Dihydroxycholesterol + H2O + 2 Oxidized adrenal ferredoxin (R04855, EC 1.14.15.6). Catalysed by cholesterol monooxygenase (side-chain-cleaving): 127947488, 128014634.
Step 5: 20alpha,22beta-Dihydroxycholesterol <=> Pregnenolone. 20alpha,22beta-Dihydroxycholesterol + Oxygen + 2 Reduced adrenal ferredoxin + 2 H+ <=> 4-Methylpentanal + Pregnenolone + 2 H2O + 2 Oxidized adrenal ferredoxin (R03933, EC 1.14.15.6). Catalysed by cholesterol monooxygenase (side-chain-cleaving): 127947488, 128014634.
Step 6: Pregnenolone <=> Progesterone. Pregnenolone + NAD+ <=> Progesterone + NADH + H+ (R02216, EC 1.1.1.145, 5.3.3.1). Catalysed by 3beta-hydroxy-Delta5-steroid dehydrogenase / steroid Delta-isomerase: 127965123, 128019700.

[Reaction sequence 27]
Step 1: Pregnenolone <=> 17alpha-Hydroxypregnenolone. Pregnenolone + [Reduced NADPH---hemoprotein reductase] + Oxygen <=> 17alpha-Hydroxypregnenolone + [Oxidized NADPH---hemoprotein reductase] + H2O (R03783, EC 1.14.14.19). Catalysed by steroid 17alpha-monooxygenase / 17alpha-hydroxyprogesterone deacetylase: cyp17a1 (127970183), 128012018.
Step 2: 17alpha-Hydroxypregnenolone <=> Dehydroepiandrosterone. 17alpha-Hydroxypregnenolone + [Reduced NADPH---hemoprotein reductase] + Oxygen <=> Dehydroepiandrosterone + Acetate + [Oxidized NADPH---hemoprotein reductase] + H2O (R08517, EC 1.14.14.32). Catalysed by steroid 17alpha-monooxygenase / 17alpha-hydroxyprogesterone deacetylase: cyp17a1, 128012018.

Name of this pathway: Metabolic pathways - Carassius gibelio (silver crucian carp)
KEGG pathway cgib01100
